pyruvate fermentation to isobutanol (engineered) in an organism or community that the file does not name
Subsystem of GCF_000154205.1_ASM15420v1_genomic (zimmmermann-kogadeeva-group/GEMsembler), a genome-scale metabolic model of an organism or community that the file does not name. It holds 13 reactions and 3 genes.

reaction | equation | compartment | EC | gene rule | PMID
2,3-Dihydroxy-3-methylbutanoate hydro-lyase | 2,3-Dihydroxy-isovalerate -> H2O + 3-Methyl-2-oxobutanoate | cytosol | 4.2.1.9 | NZ_DS362242.1_142060_140282 | -
Propane-1,3-diol:NAD+ 1-oxidoreductase | H+ + NADH + Propanal <-> NAD + Optal | cytosol | 1.1.1.202 | NZ_DS362234.1_69681_68536 | -
(R)-2,3-Dihydroxy-3-methylbutanoate hydro-lyase | (2R)-2,3-dihydroxy-3-methylbutanoate -> H2O + 3-Methyl-2-oxobutanoate | cytosol | 4.2.1.9 | NZ_DS362242.1_142060_140282 | -
pyruvate:pyruvate acetaldehydetransferase (decarboxylating) | 2 Pyruvate + H+ -> CO2 + ALCTT | cytosol | 2.2.1.6, 4.1.3.18 | NZ_DS362242.1_140139_138433 | -
2-Acetolactate pyruvate-lyase (carboxylating) | ALCTT + TPP <-> Pyruvate + 2-Hydroxyethyl-ThPP | cytosol | 2.2.1.6, 4.1.3.18 | NZ_DS362242.1_140139_138433 | -
pyruvate:thiamin diphosphate acetaldehydetransferase (decarboxylating) | Pyruvate + H+ + TPP -> CO2 + 2-Hydroxyethyl-ThPP | cytosol | 2.2.1.6, 4.1.3.18 | NZ_DS362242.1_140139_138433 | -
(S)-2-Aceto-2-hydroxybutanoate pyruvate-lyase (carboxylating) | 2-Hydroxyethyl-ThPP + 2-Oxobutyrate <-> TPP + 2-Aceto-2-hydroxybutanoate | cytosol | 2.2.1.6, 4.1.3.18 | NZ_DS362242.1_140139_138433 | -
(S)-2-Acetolactate pyruvate-lyase (carboxylating) | TPP + (2S)-2-hydroxy-2-methyl-3-oxobutanoate <-> Pyruvate + 2-Hydroxyethyl-ThPP | cytosol | 2.2.1.6, 4.1.3.18 | NZ_DS362242.1_140139_138433 | -
pyruvate:2-oxobutanoate acetaldehydetransferase (decarboxylating) | Pyruvate + H+ + 2-Oxobutyrate -> CO2 + 2-Aceto-2-hydroxybutanoate | cytosol | 2.2.1.6, 4.1.3.18 | NZ_DS362242.1_140139_138433 | -
ketol-acid reductoisomerase (2-Acetolactate) | H+ + NADPH + 2-Aceto-2-hydroxybutanoate <-> NADP + 2,3-Dihydroxy-3-methylvalerate | cytosol | 1.1.1.383 | - | -
(R)-2,3-Dihydroxy-3-methylpentanoate hydro-lyase | 2,3-Dihydroxy-3-methylvalerate -> H2O + 3MOP | cytosol | 4.2.1.9 | NZ_DS362242.1_142060_140282 | -
dihydroxy-acid dehydratase (2,3-dihydroxy-3-methylpentanoate) | 2,3-Dihydroxy-3-methylvalerate -> H2O + (R)-2-Oxo-3-methylpentanoate | cytosol | 4.2.1.9 | NZ_DS362242.1_142060_140282 | -
pyruvate:pyruvate acetaldehydetransferase (decarboxylating) | 2 Pyruvate + H+ -> CO2 + (2S)-2-hydroxy-2-methyl-3-oxobutanoate | cytosol | 2.2.1.6, 4.1.3.18 | NZ_DS362242.1_140139_138433 | -